Pentose phosphate pathway in an organism or community that the file does not name
Subsystem of SRR9206022.asm1 (Gibbons-Lab/2021_microbiome_course_data), a genome-scale metabolic model of an organism or community that the file does not name. It holds 15 reactions and 19 genes.
The model file names no subsystems; reactions are grouped by the subsystem or pathway that their identifiers have in BiGG, VMH, KEGG or MetaCyc, so a group may be only a fragment of its pathway.

reaction | equation | compartment | EC | gene rule | PMID
G6PDH2r: Glucose 6-phosphate dehydrogenase | D-Glucose 6-phosphate + NADP+ ⇌ 6-phospho-D-glucono-1,5-lactone + H+ + NADPH | cytosol | 1.1.1.363, 1.1.1.49 | k141_943_75 | -
PGL: 6-phosphogluconolactonase | 6-phospho-D-glucono-1,5-lactone + H2O → 6-Phospho-D-gluconate + H+ | cytosol | 3.1.1.31 | k141_282_52 or k141_335_100 or k141_943_75 or k141_943_76 | -
EDD: 6-phosphogluconate dehydratase | 6-Phospho-D-gluconate → 2-Dehydro-3-deoxy-D-gluconate 6-phosphate + H2O | cytosol | 4.2.1.12 | k141_946_17 | -
EDA: 2-dehydro-3-deoxy-phosphogluconate aldolase | 2-Dehydro-3-deoxy-D-gluconate 6-phosphate → Glyceraldehyde 3-phosphate + Pyruvate | cytosol | 4.1.2.14, 4.1.2.55 | k141_117_52 or k141_127_1 | -
TALA: Transaldolase | Glyceraldehyde 3-phosphate + Sedoheptulose 7-phosphate ⇌ D-Erythrose 4-phosphate + D-Fructose 6-phosphate | cytosol | 2.2.1.2 | k141_1005_52 | -
FBA3: Sedoheptulose 1,7-bisphosphate D-glyceraldehyde-3-phosphate-lyase | Sedoheptulose 1,7-bisphosphate ⇌ Dihydroxyacetone phosphate + D-Erythrose 4-phosphate | cytosol | 4.1.2.13 | k141_970_11 | -
TKT2: Transketolase | D-Erythrose 4-phosphate + D-Xylulose 5-phosphate ⇌ D-Fructose 6-phosphate + Glyceraldehyde 3-phosphate | cytosol | 2.2.1.1 | k141_65_4 | -
TKT1: Transketolase | Alpha-D-Ribose 5-phosphate + D-Xylulose 5-phosphate ⇌ Glyceraldehyde 3-phosphate + Sedoheptulose 7-phosphate | cytosol | 2.2.1.1 | k141_65_4 | -
PFK_3: Phosphofructokinase (s7p) | ATP + Sedoheptulose 7-phosphate → ADP + H+ + Sedoheptulose 1,7-bisphosphate | cytosol | 2.7.1.11 | k141_378_23 or k141_398_80 or k141_638_1 | -
SBP: Sedoheptulose-bisphosphatase | H2O + Sedoheptulose 1,7-bisphosphate → Phosphate + Sedoheptulose 7-phosphate | cytosol | 3.1.3.11, 3.1.3.37 | k141_943_67 | -
GND: Phosphogluconate dehydrogenase | 6-Phospho-D-gluconate + NADP+ → CO2 + NADPH + D-Ribulose 5-phosphate | cytosol | 1.1.1.351, 1.1.1.44 | k141_943_74 | -
RPE: Ribulose 5-phosphate 3-epimerase | D-Ribulose 5-phosphate ⇌ D-Xylulose 5-phosphate | cytosol | 5.1.3.1 | k141_874_40 | -
RPI: Ribose-5-phosphate isomerase | Alpha-D-Ribose 5-phosphate ⇌ D-Ribulose 5-phosphate | cytosol | 5.3.1.6 | k141_638_34 or k141_65_3 | -
G6PI: Glucose 6 phosphate isomerase | D-Glucose 6-phosphate ⇌ Beta D glucose 6 phosphate | cytosol | 5.1.3.15, 5.3.1.9 | k141_946_75 | -
G6PBDH: Beta-D-Glucose-6-phosphate NADP+ 1-oxoreductase | Beta D glucose 6 phosphate + NADP+ → 6-phospho-D-glucono-1,5-lactone + H+ + NADPH | cytosol | 1.1.1.363, 1.1.1.49 | k141_943_75 | -

Genes: k141_117_52, k141_127_1, k141_946_17, k141_970_11, k141_943_75, k141_946_75, k141_943_74, k141_378_23, k141_398_80, k141_638_1, k141_282_52, k141_335_100, k141_943_76, k141_874_40, k141_638_34, k141_65_3, k141_943_67, k141_1005_52, k141_65_4